A KEGG organism pathway
Organism: Haloarcula sp. CBA1115 (Prokaryotes > Archaea > Methanobacteriota > Haloarcula)
Projected from a reference pathway through KEGG orthologs, so not all of it need apply to this organism.

## Reactions
- 4-Methylcatechol => 2-Hydroxy-5-methyl-cis,cis-muconic semialdehyde. 4-Methylcatechol + Oxygen <=> 2-Hydroxy-5-methyl-cis,cis-muconic semialdehyde (R05295, EC 1.13.11.2). Catalysed by catechol 2,3-dioxygenase: SG26_16735.
- 2,3-Dihydroxytoluene => 2-Hydroxy-6-keto-2,4-heptadienoate. 2,3-Dihydroxytoluene + Oxygen <=> 2-Hydroxy-6-keto-2,4-heptadienoate (R04089, EC 1.13.11.2). Catalysed by catechol 2,3-dioxygenase: SG26_16735.

## Compounds on the reference map, across all species
Pyruvate; Acetyl-CoA; Acetaldehyde; Propanoyl-CoA; Propanal; 2-Hydroxy-2,4-pentadienoate; Toluate; 2,3-Dihydroxytoluene; 4-Hydroxy-2-oxopentanoate; 2-Hydroxy-6-keto-2,4-heptadienoate; p-Cymene; p-Cumic alcohol; 4-Isopropylbenzaldehyde; p-Cumate; cis-2,3-Dihydroxy-2,3-dihydro-p-cumate; 2,3-Dihydroxy-p-cumate; 2-Hydroxy-3-carboxy-6-oxo-7-methylocta-2,4-dienoate; 2-Hydroxy-6-oxo-7-methylocta-2,4-dienoate; 1,6-Dihydroxy-5-methylcyclohexa-2,4-dienecarboxylate; cis-1,2-Dihydroxy-4-methylcyclohexa-3,5-diene-1-carboxylate; 4-Methylcatechol; 1,2-Dihydroxy-6-methylcyclohexa-3,5-dienecarboxylate; p-Xylene; 4-Methylbenzyl alcohol; p-Tolualdehyde; 2-Hydroxy-5-methyl-cis,cis-muconic semialdehyde; 4-Hydroxy-2-oxohexanoic acid; m-Xylene; 3-Methylbenzaldehyde; m-Methylbenzoate; o-Xylene; 2-Methylbenzyl alcohol; 2-Methylbenzaldehyde; o-Toluate; 3-Methylbenzyl alcohol; 2-Hydroxy-5-methyl-cis,cis-muconate; 2-Oxo-5-methyl-cis-muconate; 2-Hydroxy-cis-hex-2,4-dienoate

This pathway is Xylene degradation - Haloarcula sp. CBA1115.
KEGG pathway hab00622
Class: Metabolism > Xenobiotics biodegradation and metabolism

## Related pathways
- Glycolysis / Gluconeogenesis; Citrate cycle (TCA cycle); Propanoate metabolism
